Glycerophospholipid metabolism in Lactobacillus paragasseri JV-V03
Subsystem of 525326.3 (emmamglass/ProbioticsAndWomensHealth), a genome-scale metabolic model of Lactobacillus paragasseri JV-V03. It holds 9 reactions and 12 genes.
The model file names no subsystems; reactions are grouped by the subsystem or pathway that their identifiers have in BiGG, VMH, KEGG or MetaCyc, so a group may be only a fragment of its pathway.
Gene identifiers with a prefix, such as ljn:T285_02840, appear to be sequence matches in KEGG and can belong to other species.

- ps_BS + H+ <-> Phosphatidylethanolamine + CO2 in the cytosol. Phsophatidyl-L-serine carboxy-lyase (EC 4.1.1.65), encoded by ljn:T285_02840.
- 2 Phosphatidylglycerol <-> Glycerol + Cardiolipin in the cytosol. cardiolipin synthase (EC 2.7.8.-), encoded by lpw:LpgJCM5343_07830 or xph:XppCFBP6546_13635 or lpw:LpgJCM5343_00920 or anr:Ana3638_18280.
- Glycerophosphoethanolamine + H2O -> Aminoethanol + H+ + Glycerol-3-phosphate in the cytosol. Glycerophosphodiester phosphodiesterase (Glycerophosphoethanolamine) (EC 3.1.4.2, 3.1.4.46), encoded by lpw:LpgJCM5343_12220 or lpw:LpgJCM5343_17010 or lpw:LpgJCM5343_04370.
- Glycerol-3-phosphate + CTP <-> CDPglycerol + PPi in the cytosol. CTP:sn-glycerol-3-phosphate cytidylyltransferase (EC 2.7.7.39), encoded by lpw:LpgJCM5343_15160.
- NAD + Glycerol-3-phosphate <-> NADH + H+ + Glycerone-phosphate in the cytosol. 1.1.1.8-RXN (EC 1.1.1.94), encoded by lpw:LpgJCM5343_13240.
- NADP + Glycerol-3-phosphate <-> NADPH + H+ + Glycerone-phosphate in the cytosol. Glycerol-3-Phosphate Dehydrogenase (Nad(P)+)-(Nadp) (EC 1.1.1.94), encoded by lpw:LpgJCM5343_13240.
- CDP-diacylglycerol + Glycerol-3-phosphate <-> Phosphatidylglycerophosphate + CMP + H+ in the cytosol. CDPdiacylglycerol:sn-glycerol-3-phosphate 3-phosphatidyltransferase (EC 2.7.8.5), encoded by lpw:LpgJCM5343_13370.
- Glycerophosphocholine + H2O -> Choline + H+ + Glycerol-3-phosphate in the cytosol. Sn-Glycero-3-Phosphocholine Glycerophosphohydrolase (EC 3.1.4.2, 3.1.4.46), encoded by lpw:LpgJCM5343_12220 or lpw:LpgJCM5343_17010 or lpw:LpgJCM5343_04370.
- CTP + 1,2-diacyl-sn-glycerol 3-phosphate <-> PPi + CDP-diacylglycerol in the cytosol. CTP:phosphatidate cytidyltransferase (EC 2.7.7.41), encoded by lpw:LpgJCM5343_07600.

Genes: ljn:T285_02840, lpw:LpgJCM5343_07830, xph:XppCFBP6546_13635, lpw:LpgJCM5343_00920, anr:Ana3638_18280, lpw:LpgJCM5343_15160, lpw:LpgJCM5343_13240, lpw:LpgJCM5343_12220, lpw:LpgJCM5343_17010, lpw:LpgJCM5343_04370, lpw:LpgJCM5343_13370, lpw:LpgJCM5343_07600